One subsystem of 16bestgem Ectocarpus sp7, a genome-scale metabolic model of Ectocarpus: 5 reactions and 14 genes.

- H2O + L-arginine <-> urea + L-ornithine in the cytosol. L-Arginine amidinohydrolase, encoded by (Ec_10_001100_1) or (Ec_07_001690_1) or (Ec_22_003700_1 and Ec_17_004300_1) or (Ec_25_002720_1) or (Ec_25_002710_1) or (Ec_06_004320_1) or (Ec_24_003590_1) or (Ec_14_000150_1).
- L-ornithine + 2-oxoglutarate <-> L-glutamate + L-glutamate-5-semialdehyde in the cytosol. Ornithine--oxo-glutarate aminotransferase, encoded by (Ec_21_003730_1) or (Ec_14_006580_1).
- L-glutamate + ATP -> γ-L-glutamyl 5-phosphate + ADP in the cytosol. ATP:L-glutamate 5-phosphotransferase, encoded by (Ec_07_007490_1) or (Ec_27_003730_1 and Ec_27_003730_2) or (Ec_27_003730_1).
- γ-L-glutamyl 5-phosphate + NADPH + H+ -> L-glutamate-5-semialdehyde + phosphate + NADP+ in the cytosol. L-Glutamate-5-semialdehyde:NADP+ 5-oxidoreductase (phosphorylationg), encoded by Ec_07_007490_1.
- H+ + H2O + (S)-1-pyrroline-5-carboxylate <-> L-glutamate-5-semialdehyde in the cytosol. L-glutamate 5-semialdehyde dehydratase (spontaneous), no gene assigned.

Subsystem: L-Ndelta-acetylornithine biosynthesis